phaeogem Ectocarpus sp3 FEMALE: gondoate biosynthesis (anaerobic)
Organism: Ectocarpus
4 reactions and 27 genes.

1. RXN-16629
   an oleoyl-[acp] + a malonyl-[acp] + H+ → an (11Z)-3-oxo-icos-11-enoyl-[acp] + a soluble [acyl-carrier protein] + CO2  (cytosol)
   Genes: (Ecto_sp3_F_contig2926_8662_1) or (Ecto_sp3_F_contig5524_13276_1) or (Ecto_sp3_F_contig8010_16192_1) or (Ecto_sp3_F_contig6630_14695_1) or (Ecto_sp3_F_contig4234_11181_1) or (Ecto_sp3_F_contig2926_8663_1) or (Ecto_sp3_F_contig4815_12194_1) or (Ecto_sp3_F_contig5524_13276_1 and Ecto_sp3_F_contig2926_8662_1) or (Ecto_sp3_F_contig16151_4189_1 and Ecto_sp3_F_contig5225_12830_1 and Ecto_sp3_F_contig6630_14695_1 and Ecto_sp3_F_contig5244_12858_1) or (Ecto_sp3_F_contig11140_1010_1)

2. RXN-16630
   an (11Z)-3-oxo-icos-11-enoyl-[acp] + NADPH + H+ → a (3R,11Z)-3-hydroxy-icos-11-enoyl-[acp] + NADP+  (cytosol)
   Genes: (Ecto_sp3_F_contig20608_6147_1) or (Ecto_sp3_F_contig17085_4656_1) or (Ecto_sp3_F_contig1894_5483_1) or (Ecto_sp3_F_contig6558_14614_1) or (Ecto_sp3_F_contig6716_14792_1) or (Ecto_sp3_F_contig1894_5483_1 and Ecto_sp3_F_contig52196_12821_1) or (Ecto_sp3_F_contig6716_14792_1 and Ecto_sp3_F_contig639_14436_1) or (Ecto_sp3_F_contig52196_12821_1) or (Ecto_sp3_F_contig41017_10966_1 and Ecto_sp3_F_contig6558_14614_1) or (Ecto_sp3_F_contig821_16411_1) or (Ecto_sp3_F_contig3660_10193_1 and Ecto_sp3_F_contig645_14515_1) or (Ecto_sp3_F_contig2598_7807_1)

3. RXN-16631
   a (3R,11Z)-3-hydroxy-icos-11-enoyl-[acp] → a (2E,11Z)-icosa-2,11-dienoyl-[acp] + H2O  (cytosol)
   Genes: Ecto_sp3_F_contig2813_8382_1

4. enoyl-[acyl-carrier-protein] reductase
   a (2E,11Z)-icosa-2,11-dienoyl-[acp] + NADH + H+ → a gondoyl-[acp] + NAD+  (cytosol)
   Genes: (Ecto_sp3_F_contig1453_3262_1) or (Ecto_sp3_F_contig5063_12590_1) or (Ecto_sp3_F_contig311_9068_1)

Genes: Ecto_sp3_F_contig2926_8662_1, Ecto_sp3_F_contig5524_13276_1, Ecto_sp3_F_contig8010_16192_1, Ecto_sp3_F_contig6630_14695_1, Ecto_sp3_F_contig4234_11181_1, Ecto_sp3_F_contig2926_8663_1, Ecto_sp3_F_contig4815_12194_1, Ecto_sp3_F_contig16151_4189_1, Ecto_sp3_F_contig5225_12830_1, Ecto_sp3_F_contig5244_12858_1, Ecto_sp3_F_contig11140_1010_1, Ecto_sp3_F_contig20608_6147_1, Ecto_sp3_F_contig17085_4656_1, Ecto_sp3_F_contig1894_5483_1, Ecto_sp3_F_contig6558_14614_1, Ecto_sp3_F_contig6716_14792_1, Ecto_sp3_F_contig52196_12821_1, Ecto_sp3_F_contig639_14436_1, Ecto_sp3_F_contig41017_10966_1, Ecto_sp3_F_contig821_16411_1, Ecto_sp3_F_contig3660_10193_1, Ecto_sp3_F_contig645_14515_1, Ecto_sp3_F_contig2598_7807_1, Ecto_sp3_F_contig2813_8382_1, Ecto_sp3_F_contig1453_3262_1, Ecto_sp3_F_contig5063_12590_1, Ecto_sp3_F_contig311_9068_1